bin47.mdl (vicru93/Community-scale-metabolic-modelling-in-AD): Valine, leucine and isoleucine degradation
Organism: an organism or community that the file does not name
7 reactions and 13 genes.
The model file names no subsystems; reactions are grouped by the subsystem or pathway that their identifiers have in BiGG, VMH, KEGG or MetaCyc, so a group may be only a fragment of its pathway.

reaction | equation | compartment | EC | gene rule | PMID
rxn01355_c0: Propanoyl-CoA:carbon-dioxide ligase (ADP-forming) | ATP + Propionyl-CoA + H2CO3 -> ADP + Phosphate + H+ + D-methylmalonyl-CoA | cytosol | 6.4.1.3 | bin47.fa_assembly.RAST.CDS.1797 | -
rxn01996_c0: Methylmalonyl-CoA epimerase | L-methylmalonyl-CoA <-> D-methylmalonyl-CoA | cytosol | 5.1.99.1 | bin47.fa_assembly.RAST.CDS.1798_mRNA and bin47.fa_assembly.RAST.CDS.1798 | -
rxn01575_c0: L-Isoleucine:2-oxoglutarate aminotransferase | 2-Oxoglutarate + L-Isoleucine <-> L-Glutamate + 3MOP | cytosol | 2.6.1.42 | bin47.fa_assembly.RAST.CDS.1316_mRNA and bin47.fa_assembly.RAST.CDS.749 and bin47.fa_assembly.RAST.CDS.2669 and bin47.fa_assembly.RAST.CDS.2669_mRNA and bin47.fa_assembly.RAST.CDS.1316 and bin47.fa_assembly.RAST.CDS.749_mRNA | -
rxn00903_c0: L-Valine:2-oxoglutarate aminotransferase | 2-Oxoglutarate + L-Valine <-> L-Glutamate + 3-Methyl-2-oxobutanoate | cytosol | 2.6.1.42, 2.6.1.6 | bin47.fa_assembly.RAST.CDS.1316_mRNA and bin47.fa_assembly.RAST.CDS.749 and bin47.fa_assembly.RAST.CDS.2669 and bin47.fa_assembly.RAST.CDS.2669_mRNA and bin47.fa_assembly.RAST.CDS.1316 and bin47.fa_assembly.RAST.CDS.749_mRNA | -
rxn00806_c0: L-Leucine:2-oxoglutarate aminotransferase | 2-Oxoglutarate + L-Leucine <-> L-Glutamate + 4MOP | cytosol | 2.6.1.42, 2.6.1.67, 2.6.1.6 | bin47.fa_assembly.RAST.CDS.1316_mRNA and bin47.fa_assembly.RAST.CDS.749 and bin47.fa_assembly.RAST.CDS.2669 and bin47.fa_assembly.RAST.CDS.2669_mRNA and bin47.fa_assembly.RAST.CDS.1316 and bin47.fa_assembly.RAST.CDS.749_mRNA | -
rxn00602_c0: (R)-Methylmalonyl-CoA CoA-carbonylmutase | Succinyl-CoA -> L-methylmalonyl-CoA | cytosol | 5.4.99.2 | bin47.fa_assembly.RAST.CDS.1801_mRNA and bin47.fa_assembly.RAST.CDS.1801 | -
rxn00676_c0: acetyl-CoA:propanoyl-CoA 2-C-acetyltransferase | Acetyl-CoA + Propionyl-CoA <-> CoA + 2-Methylacetoacetyl-CoA | cytosol | 2.3.1.16, 2.3.1.9 | bin47.fa_assembly.RAST.CDS.2133 and bin47.fa_assembly.RAST.CDS.1678 | -